model_bp1 (SystemsBioinformatics/pub-data): Spontaneous
Organism: an organism or community that the file does not name
123 reactions and 9 genes.

reaction | equation | compartment | EC | gene rule | PMID
R08372 (1-Hydroxyalkyl-sn-glycerol<=>Aldehyde+Glycerol) | 1-Hydroxyalkyl-sn-glycerol ⇌ Glycerol + Aldehyde | C 00001 | - | - | -
R10041 ((E)-Phenylacetaldoxime<=>(Z)-Phenylacetaldehydeoxime) | (E)-Phenylacetaldoxime ⇌ (Z)-Phenylacetaldehyde oxime | C 00001 | - | - | -
R10018 (Papaveroxine<=>Narcotinehemiacetal) | Papaveroxine ⇌ Narcotine hemiacetal | C 00001 | - | - | -
R05048 (2,5-Diaminopyrimidinenucleosidetriphosphate<=>2,5-Diamino-6-(5'-triphosphoryl-3',4'-trihydroxy-2'-oxopentyl)-amino-4-oxopyrimidine) | 2,5-Diaminopyrimidine nucleoside triphosphate ⇌ 2,5-Diamino-6-(5''-triphosphoryl-3'',4''-trihydroxy-2''-oxopentyl)-amino-4-oxopyrimidine | C 00001 | - | BP0279 or BP2797 | -
R04639 (7,8-Dihydroneopterin3'-triphosphate+H2O<=>2,5-Diamino-6-(5'-triphosphoryl-3',4'-trihydroxy-2'-oxopentyl)-amino-4-oxopyrimidine) | H2O + 7,8-Dihydroneopterin 3''-triphosphate ⇌ 2,5-Diamino-6-(5''-triphosphoryl-3'',4''-trihydroxy-2''-oxopentyl)-amino-4-oxopyrimidine | C 00001 | - | BP0279 or BP2797 | -
R10022 (5-Oxo-1,2-campholide<=>[(1R)-2,2,3-Trimethyl-5-oxocyclopent-3-enyl]acetate) | 5-Oxo-1,2-campholide ⇌ [(1R)-2,2,3-Trimethyl-5-oxocyclopent-3-enyl]acetate | C 00001 | - | - | -
R05041 (Bathorhodopsin<=>Lumirhodopsin) | Bathorhodopsin ⇌ Lumirhodopsin | C 00001 | - | - | -
R06194 (Lumirhodopsin<=>Metarhodopsin) | Lumirhodopsin ⇌ Metarhodopsin | C 00001 | - | - | -
R02317 ((S)-2,3,4,5-Tetrahydropyridine-2-carboxylate+H2O<=>L-2-Aminoadipate6-semialdehyde) | (S)-2,3,4,5-Tetrahydropyridine-2-carboxylate + H2O ⇌ L-2-Aminoadipate 6-semialdehyde | C 00001 | - | - | -
R04769 (7-O-Acetylsalutaridinol<=>Thebaine+Acetate) | 7-O-Acetylsalutaridinol ⇌ Thebaine + Acetate | C 00001 | - | - | -
R11101 (2-Aminobut-2-enoate<=>2-Iminobutanoate) | 2-Aminobut-2-enoate ⇌ 2-Iminobutanoate | C 00001 | - | BP0139 or BP0798 or BP3420 | -
R11098 (2-Iminobutanoate+H2O<=>2-Oxobutanoate+Ammonia) | 2-Iminobutanoate + H2O ⇌ 2-Oxobutanoate + Ammonia | C 00001 | - | BP3420 or BP0798 or BP0139 | -
R08637 (2-Aminobut-2-enoate+H2O<=>2-Oxobutanoate+Ammonia) | 2-Aminobut-2-enoate + H2O ⇌ 2-Oxobutanoate + Ammonia | C 00001 | - | - | -
R07408 (4-Aminobutyraldehyde<=>1-Pyrroline+H2O) | 4-Aminobutyraldehyde ⇌ 1-Pyrroline + H2O | C 00001 | - | - | -
R07406 (2-Amino-3-oxo-4-phosphonooxybutyrate<=>3-Amino-2-oxopropylphosphate+CO2) | 2-Amino-3-oxo-4-phosphonooxybutyrate ⇌ 3-Amino-2-oxopropyl phosphate + CO2 | C 00001 | - | BP1813 or BP2789 | -
R10034 ((E)-2-Methylpropanaloxime<=>(Z)-2-Methylpropanaloxime) | (E)-2-Methylpropanal oxime ⇌ (Z)-2-Methylpropanal oxime | C 00001 | - | - | -
R10013 ((2R,3R)-3-Methylglutamyl-5-semialdehyde-N6-lysine<=>L-Pyrrolysine+H2O) | (2R,3R)-3-Methylglutamyl-5-semialdehyde-N6-lysine ⇌ H2O + L-Pyrrolysine | C 00001 | - | - | -
R09885 (9alpha-Hydroxyandrosta-1,4-diene-3,17-dione<=>3-Hydroxy-9,10-secoandrosta-1,3,5(10)-triene-9,17-dione) | 9alpha-Hydroxyandrosta-1,4-diene-3,17-dione ⇌ 3-Hydroxy-9,10-secoandrosta-1,3,5(10)-triene-9,17-dione | C 00001 | - | - | -
R03672 (L-Dopachrome+3,4-Dihydroxy-L-phenylalanine<=>2-Carboxy-2,3-dihydro-5,6-dihydroxyindole+Dopaquinone) | 3,4-Dihydroxy-L-phenylalanine + L-Dopachrome ⇌ 2-Carboxy-2,3-dihydro-5,6-dihydroxyindole + Dopaquinone | C 00001 | - | - | -
R08821 (2-Carboxy-2,3-dihydro-5,6-dihydroxyindole+Betalamicacid<=>Betanidin+H2O) | Betalamic acid + 2-Carboxy-2,3-dihydro-5,6-dihydroxyindole ⇌ H2O + Betanidin | C 00001 | - | - | -
R08829 (Dopaxanthinquinone<=>Betanidin) | Dopaxanthin quinone ⇌ Betanidin | C 00001 | - | - | -
R02962 (Dopaquinone<=>2-Carboxy-2,3-dihydro-5,6-dihydroxyindole) | Dopaquinone ⇌ 2-Carboxy-2,3-dihydro-5,6-dihydroxyindole | C 00001 | - | - | -
R03674 (L-Dopachrome<=>5,6-Dihydroxyindole+CO2) | L-Dopachrome ⇌ CO2 + 5,6-Dihydroxyindole | C 00001 | - | - | -
R07316 (Carbamate<=>Ammonia+CO2) | Carbamate ⇌ CO2 + Ammonia | C 00001 | - | - | -
R10854 (Furan-2,5-dicarbaldehyde+H2O<=>5-(Dihydroxymethyl)furan-2-carbaldehyde) | H2O + Furan-2,5-dicarbaldehyde ⇌ 5-(Dihydroxymethyl)furan-2-carbaldehyde | C 00001 | - | - | -
R11947 (S-Sulfinatoglutathione+H2O<=>Glutathione+Sulfite) | H2O + S-Sulfinatoglutathione ⇌ Sulfite + Glutathione | C 00001 | - | - | -
R09367 (Selenite+4Glutathione+2H+<=>Selenodiglutathione+Glutathionedisulfide+3H2O) | 2 H+ + Selenite + 4 Glutathione ⇌ Selenodiglutathione + 3 H2O + Glutathione disulfide | C 00001 | - | - | -
R09368 (Selenodiglutathione+Glutathione<=>Glutathioselenol+Glutathionedisulfide) | Selenodiglutathione + Glutathione ⇌ Glutathioselenol + Glutathione disulfide | C 00001 | - | - | -
R06982 (Glutathione+Formaldehyde<=>S-(Hydroxymethyl)glutathione) | Formaldehyde + Glutathione ⇌ S-(Hydroxymethyl)glutathione | C 00001 | - | - | -
R11739 (1-aci-Nitro-2-phenylethane+Glutathione<=>S-[(Z)-N-Hydroxy(phenyl)acetimidoyl]-L-glutathione+H2O) | 1-aci-Nitro-2-phenylethane + Glutathione ⇌ S-[(Z)-N-Hydroxy(phenyl)acetimidoyl]-L-glutathione + H2O | C 00001 | - | - | -
R11736 (Indole-3-acetaldoximeN-oxide+Glutathione<=>S-[(E)-N-Hydroxy(indol-3-yl)acetimidoyl]-L-glutathione+H2O) | Indole-3-acetaldoxime N-oxide + Glutathione ⇌ S-[(E)-N-Hydroxy(indol-3-yl)acetimidoyl]-L-glutathione + H2O | C 00001 | - | - | -
R08289 (Aldoifosfamide<=>Isophosphoramidemustard+Acrolein) | Aldoifosfamide ⇌ Acrolein + Isophosphoramide mustard | C 00001 | - | - | -
R08279 (Aldophosphamide<=>Phosphoramidemustard+Acrolein) | Aldophosphamide ⇌ Acrolein + Phosphoramide mustard | C 00001 | - | - | -
R10856 (5-Formyl-2-furoate+H2O<=>5-(Dihydroxymethyl)furan-2-carboxylate) | 5-Formyl-2-furoate + H2O ⇌ 5-(Dihydroxymethyl)furan-2-carboxylate | C 00001 | - | - | -
R11550 (6-Hydroxyferuloyl-CoA<=>Scopoletin+CoA) | 6-Hydroxyferuloyl-CoA ⇌ CoA + Scopoletin | C 00001 | - | - | -
R11049 (5-(N-Methyl-4,5-dihydro-1H-pyrrol-2-yl)pyridin-2-ol+H2O<=>6-Hydroxypseudooxynicotine) | 5-(N-Methyl-4,5-dihydro-1H-pyrrol-2-yl)pyridin-2-ol + H2O ⇌ 6-Hydroxypseudooxynicotine | C 00001 | - | - | -
R09434 (1-(Methylnitrosoamino)-4-(3-pyridinyl)-1,4-butanediol<=>5-(3-Pyridyl)-2-hydroxytetrahydrofuran+N-Nitrosomethanamine) | 1-(Methylnitrosoamino)-4-(3-pyridinyl)-1,4-butanediol ⇌ N-Nitrosomethanamine + 5-(3-Pyridyl)-2-hydroxytetrahydrofuran | C 00001 | - | - | -
R09433 (4-Hydroxy-4-(methylnitrosoamino)-1-(3-pyridinyl)-1-butanone<=>4-Oxo-1-(3-pyridyl)-1-butanone+N-Nitrosomethanamine) | 4-Hydroxy-4-(methylnitrosoamino)-1-(3-pyridinyl)-1-butanone ⇌ 4-Oxo-1-(3-pyridyl)-1-butanone + N-Nitrosomethanamine | C 00001 | - | - | -
R09432 (alpha-[3-[(Hydroxymethyl)nitrosoamino]propyl]-3-pyridinemethanol<=>alpha-[3-(Nitrosoamino)propyl]-3-pyridinemethanol+Formaldehyde) | alpha-[3-[(Hydroxymethyl)nitrosoamino]propyl]-3-pyridinemethanol ⇌ alpha-[3-(Nitrosoamino)propyl]-3-pyridinemethanol + Formaldehyde | C 00001 | - | - | -
R09431 (4-[(Hydroxymethyl)nitrosoamino]-1-(3-pyridinyl)-1-butanone<=>4-(Nitrosoamino)-1-(3-pyridinyl)-1-butanone+Formaldehyde) | 4-[(Hydroxymethyl)nitrosoamino]-1-(3-pyridinyl)-1-butanone ⇌ Formaldehyde + 4-(Nitrosoamino)-1-(3-pyridinyl)-1-butanone | C 00001 | - | - | -
R10302 (Formaldehyde+Mycothiol<=>S-(Hydroxymethyl)mycothiol) | Formaldehyde + Mycothiol ⇌ S-(Hydroxymethyl)mycothiol | C 00001 | - | - | -
R11228 (Epoxypheophorbidea+H2O<=>Redchlorophyllcatabolite) | Epoxypheophorbide a + H2O ⇌ Red chlorophyll catabolite | C 00001 | - | - | -
R08698 (Dehydroalanine+H2O<=>Pyruvate+Ammonia) | Dehydroalanine + H2O ⇌ Pyruvate + Ammonia | C 00001 | - | - | -
R11099 (2-Iminopropanoate+H2O<=>Pyruvate+Ammonia) | H2O + 2-Iminopropanoate ⇌ Pyruvate + Ammonia | C 00001 | - | BP1258 | -
R11574 ((5aS)-5,5a-Dihydrophenazine-1,6-dicarboxylate<=>5,10-Dihydrophenazine-1,6-dicarboxylate) | (5aS)-5,5a-Dihydrophenazine-1,6-dicarboxylate ⇌ 5,10-Dihydrophenazine-1,6-dicarboxylate | C 00001 | - | - | -
R11575 (5,10-Dihydrophenazine-1,6-dicarboxylate+Oxygen<=>Phenazine-1,6-dicarboxylicacid+Hydrogenperoxide) | 5,10-Dihydrophenazine-1,6-dicarboxylate + Oxygen ⇌ Phenazine-1,6-dicarboxylic acid + Hydrogen peroxide | C 00001 | - | - | -
R01652 (4-Methyl-2-oxopentanoate+CO2<=>(2S)-2-Isopropyl-3-oxosuccinate) | CO2 + 4-Methyl-2-oxopentanoate ⇌ (2S)-2-Isopropyl-3-oxosuccinate | C 00001 | - | BP1483 | -
R11709 (7-(Dihydroxymethyl)bacteriochlorophyllidec<=>Bacteriochlorophyllidee+H2O) | 7-(Dihydroxymethyl)bacteriochlorophyllide c ⇌ H2O + Bacteriochlorophyllide e | C 00001 | - | - | -
R11570 ((1R,6R)-1,4,5,5a,6,9-Hexahydrophenazine-1,6-dicarboxylate+Oxygen<=>(1R,10aS)-1,4,10,10a-Tetrahydrophenazine-1-carboxylate+Hydrogenperoxide+CO2) | Oxygen + (1R,6R)-1,4,5,5a,6,9-Hexahydrophenazine-1,6-dicarboxylate ⇌ CO2 + Hydrogen peroxide + (1R,10aS)-1,4,10,10a-Tetrahydrophenazine-1-carboxylate | C 00001 | - | - | -
R11571 ((1R,10aS)-1,4,10,10a-Tetrahydrophenazine-1-carboxylate<=>(1R)-1,4,5,10-Tetrahydrophenazine-1-carboxylate) | (1R,10aS)-1,4,10,10a-Tetrahydrophenazine-1-carboxylate ⇌ (1R)-1,4,5,10-Tetrahydrophenazine-1-carboxylate | C 00001 | - | - | -
R11572 ((1R)-1,4,5,10-Tetrahydrophenazine-1-carboxylate+Oxygen<=>5,10-Dihydrophenazine+Hydrogenperoxide+CO2) | Oxygen + (1R)-1,4,5,10-Tetrahydrophenazine-1-carboxylate ⇌ CO2 + Hydrogen peroxide + 5,10-Dihydrophenazine | C 00001 | - | - | -
R11573 (5,10-Dihydrophenazine+Oxygen<=>Phenazine+Hydrogenperoxide) | Oxygen + 5,10-Dihydrophenazine ⇌ Hydrogen peroxide + Phenazine | C 00001 | - | - | -
R11695 (4'-O-Desmethylpapaveroxine<=>Narcotolinehemiacetal) | 4''-O-Desmethylpapaveroxine ⇌ Narcotoline hemiacetal | C 00001 | - | - | -
R05889 (Deacetylisoipecoside<=>Demethylisoalangiside) | Deacetylisoipecoside ⇌ Demethylisoalangiside | C 00001 | - | - | -
R05887 (Deacetylipecoside<=>Demethylalangiside) | Deacetylipecoside ⇌ Demethylalangiside | C 00001 | - | - | -
R11176 (N-Methylmyosmine+H2O<=>Pseudooxynicotine) | H2O + N-Methylmyosmine ⇌ Pseudooxynicotine | C 00001 | - | - | -
R09274 (4-Carboxy-2-hydroxy-6-methoxy-6-oxohexa-2,4-dienoate<=>2-Pyrone-4,6-dicarboxylate+Methanol) | 4-Carboxy-2-hydroxy-6-methoxy-6-oxohexa-2,4-dienoate ⇌ 2-Pyrone-4,6-dicarboxylate + Methanol | C 00001 | - | - | -
R12091 (Dihydrochanoclavine-Ialdehyde+H+<=>6,8-Dimethyl-6,7-didehydroergoline+H2O) | H+ + Dihydrochanoclavine-I aldehyde ⇌ H2O + 6,8-Dimethyl-6,7-didehydroergoline | C 00001 | - | - | -
R12094 (Chanoclavine-Ialdehyde+H+<=>6,8-Dimethyl-6,7,8,9-tetradehydroergoline+H2O) | H+ + Chanoclavine-I aldehyde ⇌ H2O + 6,8-Dimethyl-6,7,8,9-tetradehydroergoline | C 00001 | - | - | -
R08361 (Trypanothione+Tryparedoxindisulfide<=>Trypanothionedisulfide+Tryparedoxin) | Trypanothione + Tryparedoxin disulfide ⇌ Trypanothione disulfide + Tryparedoxin | C 00001 | - | - | -
R08358 (Trypanothione+Dehydroascorbate<=>Trypanothionedisulfide+Ascorbate) | Dehydroascorbate + Trypanothione ⇌ Ascorbate + Trypanothione disulfide | C 00001 | - | - | -
R07679 (Ascorbate+2Ferricytochromec<=>Dehydroascorbate+2Ferrocytochromec+2H+) | Ascorbate + 2 Ferricytochrome c ⇌ 2 Ferrocytochrome c + Dehydroascorbate + 2 H+ | C 00001 | - | - | -
R03186 (2Monodehydroascorbate<=>Dehydroascorbate+Ascorbate) | 2 Monodehydroascorbate ⇌ Dehydroascorbate + Ascorbate | C 00001 | - | - | -
R00647 (Ascorbate<=>L-xylo-Hexulonolactone) | Ascorbate ⇌ L-xylo-Hexulonolactone | C 00001 | - | - | -
R10914 (Nitroxyl+2Ferrocytochromec+Oxygen+H+<=>Nitrite+2Ferricytochromec+H2O) | 2 Ferrocytochrome c + Oxygen + H+ + Nitroxyl ⇌ Nitrite + 2 Ferricytochrome c + H2O | C 00001 | - | - | -
R08833 (Dopaminequinone<=>2-Descarboxy-cyclo-dopa) | Dopamine quinone ⇌ 2-Descarboxy-cyclo-dopa | C 00001 | - | - | -
R08834 (2-Descarboxy-cyclo-dopa+Betalamicacid<=>2-Descarboxy-betanidin+H2O) | 2-Descarboxy-cyclo-dopa + Betalamic acid ⇌ H2O + 2-Descarboxy-betanidin | C 00001 | - | - | -
R05826 (16-Epivellosimine<=>Vellosimine) | 16-Epivellosimine ⇌ Vellosimine | C 00001 | - | - | -
R07009 ((1R,2S)-Naphthalene1,2-oxide<=>1-Naphthol) | (1R,2S)-Naphthalene 1,2-oxide ⇌ 1-Naphthol | C 00001 | - | - | -
R07010 ((1S,2R)-Naphthalene1,2-oxide<=>1-Naphthol) | (1S,2R)-Naphthalene 1,2-oxide ⇌ 1-Naphthol | C 00001 | - | - | -
R04500 (2-Chloro-2,5-dihydro-5-oxofuran-2-acetate<=>cis-4-Carboxymethylenebut-2-en-4-olide+Hydrochloricacid) | 2-Chloro-2,5-dihydro-5-oxofuran-2-acetate ⇌ Hydrochloric acid + cis-4-Carboxymethylenebut-2-en-4-olide | C 00001 | - | - | -
R10097 (2,4-Dichloro-2,5-dihydro-5-oxofuran-2-acetate<=>cis-2-Chloro-4-carboxymethylenebut-2-en-1,4-olide+Hydrochloricacid) | 2,4-Dichloro-2,5-dihydro-5-oxofuran-2-acetate ⇌ Hydrochloric acid + cis-2-Chloro-4-carboxymethylenebut-2-en-1,4-olide | C 00001 | - | - | -
R05483 (1,2,4-Trichlorobenzene+Hydrochloricacid<=>1,3,4,6-Tetrachloro-1,4-cyclohexadiene) | Hydrochloric acid + 1,2,4-Trichlorobenzene ⇌ 1,3,4,6-Tetrachloro-1,4-cyclohexadiene | C 00001 | - | - | -
R05484 (2,4,5-Trichloro-2,5-cyclohexadiene-1-ol<=>2,5-Dichlorophenol+Hydrochloricacid) | 2,4,5-Trichloro-2,5-cyclohexadiene-1-ol ⇌ Hydrochloric acid + 2,5-Dichlorophenol | C 00001 | - | - | -
R03166 (Hydroxymethylbilane<=>UroporphyrinogenI+H2O) | Hydroxymethylbilane ⇌ Uroporphyrinogen I + H2O | C 00001 | - | - | -
R06064 (5-Hydroxyisourate+H++H2O<=>(S)-Allantoin+CO2) | 5-Hydroxyisourate + H+ + H2O ⇌ CO2 + (S)-Allantoin | C 00001 | - | - | -
R06063 (5-Hydroxyisourate+H++H2O<=>(R)(-)-Allantoin+CO2) | 5-Hydroxyisourate + H+ + H2O ⇌ CO2 + (R)(-)-Allantoin | C 00001 | - | - | -
R08020 (44-Hydroxylamino-2,6-dinitrotoluene+Oxygen<=>22,2',6,6'-Tetranitro-4,4'-azoxytoluene+4H2O) | Oxygen + 4 4-Hydroxylamino-2,6-dinitrotoluene ⇌ 2 2,2'',6,6''-Tetranitro-4,4''-azoxytoluene + 4 H2O | C 00001 | - | - | -
R04701 (6-Hydroxyprotopine<=>Dihydrosanguinarine+2H2O) | 6-Hydroxyprotopine ⇌ Dihydrosanguinarine + 2 H2O | C 00001 | - | - | -
R08837 (4,5-seco-Dopa<=>Betalamicacid+H2O) | 4,5-seco-Dopa ⇌ H2O + Betalamic acid | C 00001 | - | - | -
R08825 (L-Tyrosine+Betalamicacid<=>PortulacaxanthinII+H2O) | L-Tyrosine + Betalamic acid ⇌ H2O + Portulacaxanthin II | C 00001 | - | - | -
R08827 (3,4-Dihydroxy-L-phenylalanine+Betalamicacid<=>Dopaxanthin+H2O) | Betalamic acid + 3,4-Dihydroxy-L-phenylalanine ⇌ H2O + Dopaxanthin | C 00001 | - | - | -
R08831 (3-Methoxytyramine+Betalamicacid<=>3-Methoxytyramine-betaxanthin+H2O) | Betalamic acid + 3-Methoxytyramine ⇌ H2O + 3-Methoxytyramine-betaxanthin | C 00001 | - | - | -
R08818 (cyclo-Dopa-glucuronylglucoside+Betalamicacid<=>Amaranthin+H2O) | cyclo-Dopa-glucuronylglucoside + Betalamic acid ⇌ Amaranthin + H2O | C 00001 | - | - | -
R08820 (cyclo-Dopa5-O-glucoside+Betalamicacid<=>Betanin+H2O) | cyclo-Dopa 5-O-glucoside + Betalamic acid ⇌ Betanin + H2O | C 00001 | - | - | -
R08835 (Dopamine+Betalamicacid<=>Miraxanthin-V+H2O) | Dopamine + Betalamic acid ⇌ Miraxanthin-V + H2O | C 00001 | - | - | -
R06830 (2-Aminomalonatesemialdehyde<=>Aminoacetaldehyde+CO2) | 2-Aminomalonate semialdehyde ⇌ Aminoacetaldehyde + CO2 | C 00001 | - | - | -
R07012 ((1S,2R)-Naphthalene1,2-oxide<=>2-Naphthol) | (1S,2R)-Naphthalene 1,2-oxide ⇌ 2-Naphthol | C 00001 | - | - | -
R07011 ((1R,2S)-Naphthalene1,2-oxide<=>2-Naphthol) | (1R,2S)-Naphthalene 1,2-oxide ⇌ 2-Naphthol | C 00001 | - | - | -
R05455 (2-Succinylbenzoyl-CoA<=>Spirodilactone+CoA) | 2-Succinylbenzoyl-CoA ⇌ Spirodilactone + CoA | C 00001 | - | - | -
R11100 (Dehydroalanine<=>2-Iminopropanoate) | Dehydroalanine ⇌ 2-Iminopropanoate | C 00001 | - | BP1258 | -
R10078 (Abieta-7,13-dien-18,18-diol<=>Abietal+H2O) | Abieta-7,13-dien-18,18-diol ⇌ H2O + Abietal | C 00001 | - | - | -
R11017 (Iminoarginine+H2O<=>5-Guanidino-2-oxopentanoate+Ammonia) | H2O + Iminoarginine ⇌ Ammonia + 5-Guanidino-2-oxopentanoate | C 00001 | - | - | -
R10082 (L-Hydroxyarginine<=>Guanidine+(S)-1-Pyrroline-5-carboxylate+H2O) | L-Hydroxyarginine ⇌ (S)-1-Pyrroline-5-carboxylate + H2O + Guanidine | C 00001 | - | - | -
R11691 ((13S,14R)-1,8-Dihydroxy-13-O-acetyl-N-methylcanadine<=>4'-O-Desmethyl-3-O-acetylpapaveroxine+H+) | (13S,14R)-1,8-Dihydroxy-13-O-acetyl-N-methylcanadine ⇌ H+ + 4''-O-Desmethyl-3-O-acetylpapaveroxine | C 00001 | - | - | -
R08976 (C-13(2)-Carboxypyropheophorbidea<=>Pyropheophorbidea+CO2) | C-13(2)-Carboxypyropheophorbide a ⇌ CO2 + Pyropheophorbide a | C 00001 | - | - | -
R10030 ((E)-2-Methylbutanaloxime<=>(Z)-2-Methylbutanaloxime) | (E)-2-Methylbutanal oxime ⇌ (Z)-2-Methylbutanal oxime | C 00001 | - | - | -
R07947 (2,6-Dihydroxypseudooxynicotine<=>2,6-Dihydroxy-N-methylmyosmine+H2O) | 2,6-Dihydroxypseudooxynicotine ⇌ H2O + 2,6-Dihydroxy-N-methylmyosmine | C 00001 | - | - | -
R07948 (22,3,6-Trihydroxypyridine+2Oxygen<=>Bluepigment+2Hydrogenperoxide) | 2 Oxygen + 2 2,3,6-Trihydroxypyridine ⇌ 2 Hydrogen peroxide + Blue pigment | C 00001 | - | - | -
R11034 (dTDP-2,6-dideoxy-D-glycero-hex-2-enos-4-ulose<=>dTDP-3,4-dioxo-2,6-dideoxy-D-glucose) | dTDP-2,6-dideoxy-D-glycero-hex-2-enos-4-ulose ⇌ dTDP-3,4-dioxo-2,6-dideoxy-D-glucose | C 00001 | - | - | -
R04578 (1,6,6-Trimethyl-2,7-dioxabicyclo[3.2.2]nonan-3-one<=>4,5-Dihydro-5,5-dimethyl-4-(3-oxobutyl)furan-2(3H)-one) | 1,6,6-Trimethyl-2,7-dioxabicyclo[3.2.2]nonan-3-one ⇌ 4,5-Dihydro-5,5-dimethyl-4-(3-oxobutyl)furan-2(3H)-one | C 00001 | - | - | -
R06650 (Tetrangomycin<=>Tetrangulol+H2O) | Tetrangomycin ⇌ H2O + Tetrangulol | C 00001 | - | - | -
R09149 (Trichloroethanol<=>Chloral) | Trichloroethanol ⇌ Chloral | C 00001 | - | - | -
R09142 (TCEepoxide<=>CO) | TCE epoxide ⇌ CO | C 00001 | - | - | -
R09143 (TCEepoxide<=>Dichloroacetate) | TCE epoxide ⇌ Dichloroacetate | C 00001 | - | - | -
R09981 ((Z)-3-Ureidoacrylateperacid+NADH+H+<=>Ureidoacrylate+NAD++H2O) | H+ + NADH + (Z)-3-Ureidoacrylate peracid ⇌ Ureidoacrylate + NAD+ + H2O | C 00001 | - | - | -
R09145 (TCEepoxide<=>Formate) | TCE epoxide ⇌ Formate | C 00001 | - | - | -
R09144 (TCEepoxide<=>Glyoxylate) | TCE epoxide ⇌ Glyoxylate | C 00001 | - | - | -
R10245 (Iminoglycine+H2O<=>Glyoxylate+Ammonia) | Iminoglycine + H2O ⇌ Glyoxylate + Ammonia | C 00001 | - | - | -
R09391 ((4S)-7-Hydroxy-4-isopropenyl-7-methyl-2-oxo-oxepanone<=>(3S)-3-Isopropenyl-6-oxoheptanoate) | (4S)-7-Hydroxy-4-isopropenyl-7-methyl-2-oxo-oxepanone ⇌ (3S)-3-Isopropenyl-6-oxoheptanoate | C 00001 | - | - | -
R09392 ((4R)-7-Hydroxy-4-isopropenyl-7-methyl-2-oxo-oxepanone<=>(3R)-3-Isopropenyl-6-oxoheptanoate) | (4R)-7-Hydroxy-4-isopropenyl-7-methyl-2-oxo-oxepanone ⇌ (3R)-3-Isopropenyl-6-oxoheptanoate | C 00001 | - | - | -
R11523 ([Sulfur-carrierprotein]-Gly-NH-CH2-C(O)-S-L-cysteine<=>[Sulfur-carrierprotein]-Gly-Gly-L-Cys) | [Sulfur-carrier protein]-Gly-NH-CH2-C(O)-S-L-cysteine ⇌ [Sulfur-carrier protein]-Gly-Gly-L-Cys | C 00001 | - | - | -
R03758 (Aminoacetone+CO2<=>L-2-Amino-3-oxobutanoicacid) | Aminoacetone + CO2 ⇌ L-2-Amino-3-oxobutanoic acid | C 00001 | - | - | -
R11148 (AurachinB+H2O<=>3,4-Dihydroxy-2-methy-4-[(2E,6E)-farnesyl]-3,4-dihydroquinoline1-oxide) | Aurachin B + H2O ⇌ 3,4-Dihydroxy-2-methy-4-[(2E,6E)-farnesyl]-3,4-dihydroquinoline 1-oxide | C 00001 | - | - | -
R05844 (Strictosidineaglycone<=>Dialdehyde) | Strictosidine aglycone ⇌ Dialdehyde | C 00001 | - | - | -
R05845 (Dialdehyde+H+<=>4,21-Dehydrocorynantheinealdehyde+H2O) | Dialdehyde + H+ ⇌ H2O + 4,21-Dehydrocorynantheine aldehyde | C 00001 | - | - | -
R05824 (4,21-Dehydrocorynantheinealdehyde<=>4,21-Dehydrogeissoschizine) | 4,21-Dehydrocorynantheine aldehyde ⇌ 4,21-Dehydrogeissoschizine | C 00001 | - | - | -
R05846 (4,21-Dehydrogeissoschizine<=>Cathenamine) | 4,21-Dehydrogeissoschizine ⇌ Cathenamine | C 00001 | - | - | -
R11576 ((10aS)-10,10a-Dihydrophenazine-1-carboxylate<=>5,10-Dihydrophenazine-1-carboxylate) | (10aS)-10,10a-Dihydrophenazine-1-carboxylate ⇌ 5,10-Dihydrophenazine-1-carboxylate | C 00001 | - | - | -
R11577 (5,10-Dihydrophenazine-1-carboxylate+Oxygen<=>Phenazine-1-carboxylate+Hydrogenperoxide) | 5,10-Dihydrophenazine-1-carboxylate + Oxygen ⇌ Phenazine-1-carboxylate + Hydrogen peroxide | C 00001 | - | - | -
R05098 (6-Hydroxyhexan-6-olide<=>Adipatesemialdehyde) | 6-Hydroxyhexan-6-olide ⇌ Adipate semialdehyde | C 00001 | - | - | -
R08763 (26-Iminocyclohexa-2,4-dienone+Acceptor<=>2-Aminophenoxazin-3-one+Reducedacceptor) | 2 6-Iminocyclohexa-2,4-dienone + Acceptor ⇌ 2-Aminophenoxazin-3-one + Reduced acceptor | C 00001 | - | - | -
R11865 (2-(Hydroxysulfanyl)hercynine+Reducedacceptor<=>Ergothioneine+Acceptor+H2O) | 2-(Hydroxysulfanyl)hercynine + Reduced acceptor ⇌ H2O + Ergothioneine + Acceptor | C 00001 | - | - | -